# Naphthalene degradation - Listeria monocytogenes 07PF0776 (serotype 4b)
KEGG pathway lmp00626
Organism: Listeria monocytogenes 07PF0776 (serotype 4b) (Prokaryotes > Bacteria > Bacilli > Listeria)
The steps and any description are KEGG's general ones. This genome's genes are matched to them by orthology.
Class: Metabolism > Xenobiotics biodegradation and metabolism

[Reactions]
  1-Hydroxymethylnaphthalene => 1-Naphthaldehyde. 1-Hydroxymethylnaphthalene + NAD+ <=> 1-Naphthaldehyde + NADH + H+ (R06917, EC 1.1.1.1). Catalysed by acetaldehyde dehydrogenase / alcohol dehydrogenase: MUO_08395.
  (2-Naphthyl)methanol => 2-Naphthaldehyde. (2-Naphthyl)methanol + NAD+ <=> 2-Naphthaldehyde + NADH + H+ (R06927, EC 1.1.1.1). Catalysed by acetaldehyde dehydrogenase / alcohol dehydrogenase: MUO_08395.
